Valine, leucine and isoleucine metabolism in an organism or community that the file does not name
Subsystem of tarmodelcandida (hongzhonglu/AlphaGEM), a genome-scale metabolic model of an organism or community that the file does not name. It holds 22 reactions and 10 genes.

1. 2-aceto-2-hydroxybutanoate synthase (r_0016), EC 2.2.1.6
   2-oxobutanoate + H+ + pyruvate => (S)-2-acetyl-2-hydroxybutanoate + CO2  (mitochondrion)
   Genes: (A0A1D8PLB7 and A0A1D8PJF9) or A0A1D8PJF9
   Evidence: PMID 8972574

2. ketol-acid reductoisomerase (2-aceto-2-hydroxybutanoate) (r_0669), EC 1.1.1.86
   (S)-2-acetyl-2-hydroxybutanoate + H+ + NADPH => (2R,3R)-2,3-dihydroxy-3-methylpentanoate + NADP(+)  (mitochondrion)
   Genes: A0A1D8PPG7
   Evidence: PMID 3027658

3. dihydroxy-acid dehydratase (2,3-dihydroxy-3-methylpentanoate) (r_0353), EC 4.2.1.9
   (2R,3R)-2,3-dihydroxy-3-methylpentanoate => (S)-3-methyl-2-oxopentanoate + H2O  (mitochondrion)
   Genes: Q5AJY2
   Evidence: PMID 14576278

4. isoleucine transaminase (r_0664), EC 2.6.1.42
   2-oxoglutarate + L-isoleucine <=> (S)-3-methyl-2-oxopentanoate + L-glutamate  (mitochondrion)
   Genes: A0A1D8PH42
   Evidence: PMID 8798704

5. leucine transaminase (r_0700), EC 2.6.1.42
   2-oxoglutarate + L-leucine <=> 4-methyl-2-oxopentanoate + L-glutamate  (mitochondrion)
   Genes: A0A1D8PH42
   Evidence: PMID 8798704

6. valine transaminase, mitochondiral (r_1088), EC 2.6.1.42
   2-oxoglutarate + L-valine <=> 3-methyl-2-oxobutanoate + L-glutamate  (mitochondrion)
   Genes: A0A1D8PH42
   Evidence: PMID 9748245

7. 2-isopropylmalate synthase (r_0025), EC 2.3.3.13
   3-methyl-2-oxobutanoate + acetyl-CoA + H2O => 2-isopropylmalate + CoA + H+  (mitochondrion)
   Genes: A0A1D8PIF8
   Evidence: PMID 6090272

8. 2-oxo-4-methyl-3-carboxypentanoate decarboxylation (r_0030), EC 2.6.1.42
   (2S)-2-isopropyl-3-oxosuccinate + H+ => 4-methyl-2-oxopentanoate + CO2  (mitochondrion)
   Genes: A0A1D8PH42

9. 3-isopropylmalate dehydratase (r_0060), EC 4.2.1.33
   (2R,3S)-3-isopropylmalate <=> 2-isopropylmaleic acid + H2O  (cytosol)
   Genes: A0A1D8PRP8
   Evidence: PMID 3071717

10. 2-isopropylmalate hydratase (r_0023), EC 4.2.1.33
   2-isopropylmaleic acid + H2O <=> 2-isopropylmalate  (cytosol)
   Genes: A0A1D8PRP8
   Evidence: PMID 3071717

11. 3-isopropylmalate dehydrogenase (r_0061), EC 1.1.1.85
   (2R,3S)-3-isopropylmalate + NAD => (2S)-2-isopropyl-3-oxosuccinate + H+ + NADH  (cytosol)
   Genes: A0A1D8PQK5
   Evidence: PMID 6297759

12. 2-oxo-4-methyl-3-carboxypentanoate decarboxylation (r_0029), EC 2.6.1.42
   (2S)-2-isopropyl-3-oxosuccinate + H+ => 4-methyl-2-oxopentanoate + CO2  (cytosol)
   Genes: A0A1D8PH42

13. leucine transaminase (r_0699), EC 2.6.1.42
   2-oxoglutarate + L-leucine <=> 4-methyl-2-oxopentanoate + L-glutamate  (cytosol)
   Genes: A0A1D8PH42
   Evidence: PMID 9748245

14. isoleucine transaminase (r_0663), EC 2.6.1.42
   2-oxoglutarate + L-isoleucine <=> (S)-3-methyl-2-oxopentanoate + L-glutamate  (cytosol)
   Genes: A0A1D8PH42
   Evidence: PMID 8798704

15. valine transaminase (r_1087), EC 2.6.1.42
   2-oxoglutarate + L-valine <=> 3-methyl-2-oxobutanoate + L-glutamate  (cytosol)
   Genes: A0A1D8PH42
   Evidence: PMID 9748245

16. 2-isopropylmalate synthase (r_0024), EC 2.3.3.13
   3-methyl-2-oxobutanoate + acetyl-CoA + H2O => 2-isopropylmalate + CoA + H+  (cytosol)
   Genes: A0A1D8PIF8
   Evidence: PMID 6090272

17. acetolactate synthase (r_0097), EC 2.2.1.6
   H+ + 2 pyruvate => 2-acetyllactic acid + CO2  (mitochondrion)
   Genes: (A0A1D8PLB7 and A0A1D8PJF9) or A0A1D8PJF9
   Evidence: PMID 8972574

18. acetohydroxy acid isomeroreductase (r_0096), EC 1.1.1.86
   2-acetyllactic acid + H+ + NADPH => (R)-2,3-dihydroxy-3-methylbutanoate + NADP(+)  (mitochondrion)
   Genes: A0A1D8PPG7
   Evidence: PMID 8972574

19. dihydroxy-acid dehydratase (2,3-dihydroxy-3-methylbutanoate) (r_0352), EC 4.2.1.9
   (R)-2,3-dihydroxy-3-methylbutanoate => 3-methyl-2-oxobutanoate + H2O  (mitochondrion)
   Genes: Q5AJY2
   Evidence: PMID 14576278

20. 3-Hydroxy-2-methylpropanoyl-CoA hydrolase (r_4223), EC 3.1.2.4
   H2O + 3-hydroxy-2-methylpropanoyl-CoA => CoA + H+ + 3-hydroxy-2-methylpropanoate  (mitochondrion)
   Genes: Q5AI24
   Note: added after new annotation (PR #142) | rxnDirection curated (PR #227)

21. (S)-Methylmalonate semialdehyde:NAD+ oxidoreductase (r_4298), EC 1.2.1.3
   H2O + NAD + (S)-Methylmalonate semialdehyde <=> 2 H+ + NADH + Methylmalonate  (cytosol)
   Genes: A0A1D8PC76
   Note: added after new annotation (PR #142)

22. (2R,3S)-3-methylmalate:NAD+ oxidoreductase (r_4581), EC 1.1.1.-, 1.1.1.85
   NAD + (2R,3S)-3-methylmalate => 2-oxobutanoate + CO2 + NADH  (cytosol)
   Note: metabolites observed in metabolomics data (PR #156)